Path2Models BMID000000140549: Retinol metabolism
Organism: Shewanella frigidimarina (strain NCIMB 400)
3 reactions and 5 genes.
The model assigns no subsystems; reactions are grouped by the KEGG pathway of their KEGG reaction, so a group may be only a fragment of its pathway. Arrows are two-way because the pipeline did not curate directions.

reaction | equation | compartment | EC | gene rule | PMID
retinol:NAD+ oxidoreductase | H(+) + NADH(2-) + retinal <=> all-trans-retinol + NAD(+) | intracellular | 1.1.1.1, 1.1.1.105 | SFRI_RS17660 [Sfri_3427] or SFRI_RS20875 [Sfri_4059] | -
retinol: NADP+ oxidoreductase | H(+) + retinal + NADPH <=> all-trans-retinol + NADP(+) | intracellular | 1.1.1.-, 1.1.1.105, 1.1.1.300 | SFRI_RS17660 [Sfri_3427] or SFRI_RS20875 [Sfri_4059] | -
retinyl-palmitate palmitohydrolase | H2O + all-trans-retinyl palmitate <=> H(+) + palmitate + all-trans-retinol | intracellular | 3.1.1.-, 3.1.1.1, 3.1.1.13, 3.1.1.21, 3.1.1.3, 3.1.1.64 | MetaCyc_GIXS_2393_MONOMER or MetaCyc_GIXS_3543_MONOMER or MetaCyc_GIXS_4191_MONOMER | -

Genes: SFRI_RS17660, SFRI_RS20875, MetaCyc_GIXS_2393_MONOMER, MetaCyc_GIXS_3543_MONOMER, MetaCyc_GIXS_4191_MONOMER